One subsystem of Lactobacillus fermentum strain 311 (Tjmoutinho/Lactobacillus), a genome-scale metabolic model of Limosilactobacillus fermentum: 6 reactions and 1 gene.
The model file names no subsystems; reactions are grouped by the subsystem or pathway that their identifiers have in BiGG, VMH, KEGG or MetaCyc, so a group may be only a fragment of its pathway.

reaction | equation | compartment | EC | gene rule | PMID
hydroxycinnamoyl-CoA:anthocyanidin 3,5-diglucoside 5-O-glucoside-6'''-O-hydroxycinnamoyltransferase | 4-Coumaroyl-CoA + Pelargonin ⇌ CoA + Pelargonidin 3-O-beta-D-glucoside 5-O-(6-coumaroyl-beta-D-glucoside) | cytosol | 2.3.1.153 | 1613_._166_._peg_._432 | -
hydroxycinnamoyl-CoA:anthocyanidin 3,5-diglucoside 5-O-glucoside-6'''-O-hydroxycinnamoyltransferase | Caffeoyl-CoA + Cyanin ⇌ CoA + Cyanidin 3-glucoside 5-caffeoylglucoside | cytosol | 2.3.1.153 | 1613_._166_._peg_._432 | -
hydroxycinnamoyl-CoA:anthocyanidin 3,5-diglucoside 5-O-glucoside-6'''-O-hydroxycinnamoyltransferase | Caffeoyl-CoA + Delphin ⇌ CoA + Delphinidin 3-glucoside 5-caffoyl-glucoside | cytosol | 2.3.1.153 | 1613_._166_._peg_._432 | -
hydroxycinnamoyl-CoA:anthocyanidin 3,5-diglucoside 5-O-glucoside-6'''-O-hydroxycinnamoyltransferase | 4-Coumaroyl-CoA + Delphin ⇌ CoA + Delphinidin 3-O-beta-D-glucoside 5-O-(6-coumaroyl-beta-D-glucoside) | cytosol | 2.3.1.153 | 1613_._166_._peg_._432 | -
hydroxycinnamoyl-CoA:anthocyanidin 3,5-diglucoside 5-O-glucoside-6'''-O-hydroxycinnamoyltransferase | Caffeoyl-CoA + Pelargonin ⇌ CoA + Pelargonidin 3-glucoside 5-caffeoylglucoside | cytosol | 2.3.1.153 | 1613_._166_._peg_._432 | -
hydroxycinnamoyl-CoA:anthocyanidin 3,5-diglucoside 5-O-glucoside-6'''-O-hydroxycinnamoyltransferase | 4-Coumaroyl-CoA + Cyanin ⇌ CoA + Cyanidin 3-O-beta-D-glucoside 5-O-(6-coumaroyl-beta-D-glucoside) | cytosol | 2.3.1.153 | 1613_._166_._peg_._432 | -

Subsystem: Anthocyanin biosynthesis